D-Glutamine and D-glutamate metabolism in an organism or community that the file does not name
Subsystem of Cutibacterium_4 (cgj-tang/MAMBO_MCMC_run), a genome-scale metabolic model of an organism or community that the file does not name. It holds 3 reactions and 3 genes.
The model file names no subsystems; reactions are grouped by the subsystem or pathway that their identifiers have in BiGG, VMH, KEGG or MetaCyc, so a group may be only a fragment of its pathway.

1. L-Glutamate racemase (rxn00193_c0), EC 5.1.1.3
   L-Glutamate <-> D-Glutamate  (cytosol_0)
   Genes: kb|g.2938.peg.964

2. UDP-N-acetylmuramoyl-L-alanine:D-glutamate ligase(ADP-forming) (rxn02008_c0), EC 6.3.2.9
   ATP + D-Glutamate + UDP-N-acetylmuramoyl-L-alanine -> ADP + Phosphate + H+ + UDP-N-acetylmuramoyl-L-alanyl-D-glutamate  (cytosol_0)
   Genes: kb|g.2938.peg.1893

3. UDP-N-acetylmuramate:L-alanine ligase (ADP-forming) (rxn02286_c0), EC 6.3.2.8
   ATP + L-Alanine + UDP-MurNAc -> ADP + Phosphate + H+ + UDP-N-acetylmuramoyl-L-alanine  (cytosol_0)
   Genes: kb|g.2938.peg.1535

Genes: kb|g.2938.peg.964, kb|g.2938.peg.1535, kb|g.2938.peg.1893